Path2Models BMID000000142433: Glycerolipid metabolism
Organism: Coprococcus sp. ART55/1
2 reactions and 5 genes.
The model assigns no subsystems; reactions are grouped by the KEGG pathway of their KEGG reaction, so a group may be only a fragment of its pathway. Arrows are two-way because the pipeline did not curate directions.

1. acyl-CoA:sn-glycerol-3-phosphate 1-O-acyltransferase (MNXR6027_i), EC 2.3.1.15
   CoA + 1-acyl-sn-glycerol 3-phosphate <=> acyl-CoA + sn-glycerol 3-phosphate(2-)  (intracellular)
   Genes: CCU_26830 or CCU_27360

2. Digalactosyl-diacylglycerol galactohydrolase (MNXR36039_i), EC 3.2.1.22
   3-[alpha-D-galactosyl-(1->6)-beta-D-galactosyl]-1,2-diacyl-sn-glycerol + H2O <=> D-galactopyranose + 1,2-diacyl-3-beta-D-galactosyl-sn-glycerol  (intracellular)
   Genes: CCU_08830 or CCU_22950 or CCU_23620

Genes: CCU_26830, CCU_27360, CCU_08830, CCU_22950, CCU_23620